Flavonoid biosynthesis in Francisella tularensis subsp. holarctica (strain LVS)
Subsystem of Path2Models BMID000000140228, a genome-scale metabolic model of Francisella tularensis subsp. holarctica (strain LVS). It holds 1 reaction and 1 gene.
The model assigns no subsystems; reactions are grouped by the KEGG pathway of their KEGG reaction, so a group may be only a fragment of its pathway. Arrows are two-way because the pipeline did not curate directions.

1. S-Adenosyl-L-methionine:caffeoyl-CoA 3-O-methyltransferase (MNXR7659_i), EC 2.1.1.104
   H(+) + S-adenosyl-L-homocysteine + feruloyl-CoA ⇌ S-adenosyl-L-methionine + caffeoyl-CoA  (intracellular)
   Genes: FTL_0091
   KEGG R01942